1314.999 (emmamglass/PATHGENN): Transport
Organism: Streptococcus pyogenes
41 reactions.
The model file names no subsystems; reactions are grouped by the subsystem or pathway that their identifiers have in BiGG, VMH, KEGG or MetaCyc, so a group may be only a fragment of its pathway.

reaction | equation | compartment | EC | gene rule | PMID
Nicotinamide acid uptake | Nicotinamide [extracellular] <-> Nicotinamide [cytosol] | several | - | - | -
Cotransport of L-methionine and H+ | 2 L-Methionine [extracellular] + 2 H+ [extracellular] <-> 2 L-Methionine [cytosol] + 2 H+ [cytosol] | several | - | - | -
magnesium transport in/out via permease (no H+) | Mg [extracellular] <-> Mg [cytosol] | several | 1.A.35.-.- | - | -
Cotransport of L-phenylalanine and H+ | 2 L-Phenylalanine [extracellular] + 2 H+ [extracellular] <-> 2 L-Phenylalanine [cytosol] + 2 H+ [cytosol] | several | - | - | -
calcium (Ca+2) transport via diffusion (extracellular to periplasm) | Ca2+ [extracellular] <-> Ca2+ [cytosol] | several | - | - | -
Folate Transport (Plasma Membrane) | Folate [extracellular] <-> Folate [cytosol] | several | - | - | -
L-tyrosine transport via diffusion (extracellular to periplasm) | L-Tyrosine [extracellular] <-> L-Tyrosine [cytosol] | several | - | - | -
Trans-Rxnavi-26433.Ce.Brachyexp.2-Deoxyribose_2-Deoxyribose | Thyminose [extracellular] <-> Thyminose [cytosol] | several | - | - | -
Mannose-6-phosphate transport via phosphate antiport (periplasm) | 2 Phosphate [extracellular] + D-mannose-6-phosphate [extracellular] <-> 2 Phosphate [cytosol] + D-mannose-6-phosphate [cytosol] | several | - | - | -
MAN6P transport in/out via proton symport | D-mannose-6-phosphate [extracellular] + H+ [extracellular] <-> H+ [cytosol] + D-mannose-6-phosphate [cytosol] | several | - | - | -
Light_rxn_1 | 2 NADPH [cytosol] + O2 [cytosol] + 14 H+ [cytosol] -> 2 H2O [extracellular] + 2 NADP [cytosol] + 12 H+ [extracellular] | several | - | - | -
Cotransport of L-cysteine and H+ | 2 L-Cysteine [extracellular] + 2 H+ [extracellular] <-> 2 H+ [cytosol] + 2 L-Cysteine [cytosol] | several | - | - | -
manganese transport in via permease (no H+) | Mn2+ [extracellular] <-> Mn2+ [cytosol] | several | - | - | -
deoxyadenosine transport via diffusion (extracellular to periplasm) | Deoxyadenosine [extracellular] <-> Deoxyadenosine [cytosol] | several | - | - | -
tryptophan uptake | L-Tryptophan [extracellular] <-> L-Tryptophan [cytosol] | several | - | - | -
Chloride/Proton Antiport | 2 Cl- [extracellular] + H+ [extracellular] <-> H+ [cytosol] + 2 Cl- [cytosol] | several | - | - | -
sulfate transport via sodium symport | Sulfate [extracellular] + 2 Na+ [extracellular] <-> Sulfate [cytosol] + 2 Na+ [cytosol] | several | - | - | -
sulfate transport in via proton symport | Sulfate [extracellular] + H+ [extracellular] <-> Sulfate [cytosol] + H+ [cytosol] | several | 2.A.53.-.- | - | -
- | Carbamate [extracellular] <-> Carbamate [cytosol] | several | - | - | -
Riboflavin permease | Riboflavin [extracellular] <-> Riboflavin [cytosol] | several | - | - | -
inosine transport via diffusion (extracellular to periplasm) | Inosine [extracellular] <-> Inosine [cytosol] | several | - | - | -
Nonpolar-Amino-Acid-Transporting Atpase | L-Proline [extracellular] + H2O [extracellular] + ATP [cytosol] -> ADP [cytosol] + Phosphate [cytosol] + H+ [cytosol] + L-Proline [cytosol] | several | 3.6.3.22 | - | -
Vitamin B6 Transport (Plasma Membrane) | Pyridoxol [extracellular] <-> Pyridoxol [cytosol] | several | - | - | -
TRANS-RXN0-240.cp | BIOT [extracellular] <-> BIOT [cytosol] | several | - | - | -
L-Valine Transport In Via Sodium Symport | L-Valine [extracellular] + Na+ [extracellular] <-> L-Valine [cytosol] + Na+ [cytosol] | several | - | - | -
Cotransport of L-histidine and H+ | 2 H+ [extracellular] + 2 L-Histidine [extracellular] <-> 2 H+ [cytosol] + 2 L-Histidine [cytosol] | several | - | - | -
ATP phosphohydrolase (polar-amino-acid-importing) | H2O [extracellular] + ATP [cytosol] + L-Tyrosine [extracellular] -> ADP [cytosol] + Phosphate [cytosol] + H+ [cytosol] + L-Tyrosine [cytosol] | several | 3.6.3.21 | - | -
Cotransport of L-leucine and H+ | 2 H+ [extracellular] + 2 L-Leucine [extracellular] <-> 2 H+ [cytosol] + 2 L-Leucine [cytosol] | several | - | - | -
Thiamine Transport Via Abc System | Thiamin [extracellular] + H2O [extracellular] + ATP [cytosol] -> ADP [cytosol] + Phosphate [cytosol] + H+ [cytosol] + Thiamin [cytosol] | several | 7.6.2.p | - | -
Rxnbwi-115367.Ce | Co2+ [extracellular] + H2O [extracellular] + ATP [cytosol] <-> ADP [cytosol] + Phosphate [cytosol] + H+ [cytosol] + Co2+ [cytosol] | several | - | - | -
deoxyuridine transport via diffusion (extracellular to periplasm) | Deoxyuridine [extracellular] <-> Deoxyuridine [cytosol] | several | - | - | -
Cotransport of L-alanine and H+ | 2 L-Alanine [extracellular] + 2 H+ [extracellular] <-> 2 L-Alanine [cytosol] + 2 H+ [cytosol] | several | - | - | -
Cotransport of L-serine and H+ | 2 L-Serine [extracellular] + 2 H+ [extracellular] <-> 2 L-Serine [cytosol] + 2 H+ [cytosol] | several | - | - | -
sodium independent glutamine/arginine exchange | L-Arginine [extracellular] + L-Glutamine [extracellular] <-> L-Arginine [cytosol] + L-Glutamine [cytosol] | several | - | - | -
L-threonine transport via diffusion (extracellular to periplasm) | L-Threonine [extracellular] <-> L-Threonine [cytosol] | several | - | - | -
Trans-Rxnbwi-115362.Ce.Maizeexp.Asn_Asn | L-Asparagine [extracellular] <-> L-Asparagine [cytosol] | several | - | - | -
L-lysine transport via diffusion (extracellular to periplasm) | L-Lysine [extracellular] <-> L-Lysine [cytosol] | several | - | - | -
glucose transport via diffusion (extracellular to periplasm) | D-Glucose [extracellular] <-> D-Glucose [cytosol] | several | - | - | -
Cotransport of L-glycine and H+ | 2 Glycine [extracellular] + 2 H+ [extracellular] <-> 2 Glycine [cytosol] + 2 H+ [cytosol] | several | - | - | -
aspartate-glutamate peroxisomal shuttle | L-Glutamate [extracellular] + L-Aspartate [extracellular] <-> L-Glutamate [cytosol] + L-Aspartate [cytosol] | several | - | - | -
L-Isoleucine Transport In Via Sodium Symport | L-Isoleucine [extracellular] + Na+ [extracellular] <-> L-Isoleucine [cytosol] + Na+ [cytosol] | several | - | - | -